Vitamin B12 metabolism in Bacillus cereus AH187 (F4810/72)
Subsystem of AGORA 1.03 Bacillus cereus AH187 (F4810/72), a genome-scale metabolic model of Bacillus cereus AH187 (F4810/72). It holds 12 reactions and 8 genes.

1. Cobinamide adenyltransferase (CBIAT), EC 2.5.1.17
   ATP + Cobinamide + H+ ⇌ Adenosyl cobinamide + triphosphate(5-)  (cytosol)
   Genes: 6666666.58844.peg.1832

2. Adenosyl cobinamide kinase (ADOCBIK), EC 2.7.1.156
   Adenosyl cobinamide + ATP → Adenosyl cobinamide phosphate + ADP + H+  (cytosol)

3. Adenosyl cobinamide phosphate guanyltransferase (ACBIPGT), EC 2.7.7.62
   Adenosyl cobinamide phosphate + GTP + H+ → Adenosine-GDP-cobinamide + Diphosphate  (cytosol)

4. Adenosylcobalamin 5-phosphate synthase (ADOCBLS), EC 2.7.8.26
   Adenosine-GDP-cobinamide + N1-(alpha-D-ribosyl)-5,6-dimethylbenzimidazole → Adenosylcobalamin + GMP + H+  (cytosol)

5. cob(I)alamin adenosyltransferase (CBLAT), EC 2.5.1.17
   ATP + Cob(I)alamin + H+ ⇌ Adenosylcobalamin + triphosphate(5-)  (cytosol)
   Genes: 6666666.58844.peg.1832

6. Oxygen Independent coproporphyrinogen-III oxidase (CPPPGO2), EC 1.3.98.3, 1.3.99.22
   2 S-Adenosyl-L-methionine + Coproporphyrinogen III → 2 CO2 + 2 5-Deoxyadenosine + 2 L-methionine + Protoporphyrinogen IX  (cytosol)
   Genes: 6666666.58844.peg.1247

7. protoporphyrinogen oxidase (anaerobic) (PPPGO3), EC 1.3.3.4
   3 Fumarate + Protoporphyrinogen IX → Protoporphyrin + 3 Succinate  (cytosol)

8. cob(I)yrinic acid a,c-diamide adenosyltransferase (CYRDAAT), EC 2.5.1.17
   ATP + Cob(I)yrinate a,c diamide + H+ → Adenosyl cobyrinate diamide + triphosphate(5-)  (cytosol)
   Genes: 6666666.58844.peg.1832

9. alpha-ribazole 5-phosphate phosphatase (RZ5PP), EC 3.1.3.73
   N1-(5-Phospho-alpha-D-ribosyl)-5,6-dimethylbenzimidazole + H2O → phosphate + N1-(alpha-D-ribosyl)-5,6-dimethylbenzimidazole  (cytosol)

10. uroporphyrinogen methyltransferase (UPP3MT), EC 2.1.1.107
   2 S-Adenosyl-L-methionine + Uroporphyrinogen III → 2 S-Adenosyl-L-homocysteine + dihydrosirohydrochlorin + H+  (cytosol)
   Genes: 6666666.58844.peg.2472 or 6666666.58844.peg.1781

11. sirohydrochlorin dehydrogenase (NAD) (SHCHD2), EC 1.3.1.76
   dihydrosirohydrochlorin + NAD+ → H+ + NADH + sirohydrochlorin  (cytosol)
   Genes: (6666666.58844.peg.2472 or 6666666.58844.peg.1781) or (6666666.58844.peg.2470 or 6666666.58844.peg.1783)

12. sirohydrochlorin ferrochelatase (SHCHF), EC 4.99.1.4
   Fe2+ + sirohydrochlorin → 3 H+ + Siroheme  (cytosol)
   Genes: 6666666.58844.peg.1782 or 6666666.58844.peg.2471